One subsystem of 459 (emmaatlls/git_repository_emma), a genome-scale metabolic model of an organism or community that the file does not name: 11 reactions and 9 genes.
The model file names no subsystems; reactions are grouped by the subsystem or pathway that their identifiers have in BiGG, VMH, KEGG or MetaCyc, so a group may be only a fragment of its pathway.

reaction | equation | compartment | EC | gene rule | PMID
3-deoxy -D-manno-octulosonic -acid 8-phosphate synthase | D-Arabinose 5-phosphate + H2O + Phosphoenolpyruvate -> 3-Deoxy-D-manno-octulosonate 8-phosphate + Phosphate | cytosol | 2.5.1.55 | FOINLA_04140 | -
3-deoxy-manno-octulosonate-8-phosphatase | H2O + 3-Deoxy-D-manno-octulosonate 8-phosphate -> 3-Deoxy-D-manno-2-octulosonate + Phosphate | cytosol | 3.1.3.45 | - | -
3-deoxy-manno-octulosonate cytidylyltransferase | CTP + 3-Deoxy-D-manno-2-octulosonate -> CMP-3-deoxy-D-manno-octulosonate + Diphosphate | cytosol | 2.7.7.38 | FOINLA_02748 | -
3-deoxy-D-manno-octulosonic acid transferase | CMP-3-deoxy-D-manno-octulosonate + 2,3,2'3'-Tetrakis(beta-hydroxymyristoyl)-D-glucosaminyl-1,6-beta-D-glucosamine 1,4'-bisphosphate -> CMP + H+ + KDO-lipid IV(A) | cytosol | 2.4.99.12 | FOINLA_03400 | -
3-deoxy-D-manno-octulosonic acid transferase | CMP-3-deoxy-D-manno-octulosonate + KDO-lipid IV(A) -> CMP + H+ + KDO(2)-lipid IV(A) | cytosol | 2.4.99.13 | FOINLA_03400 | -
UDP-N-acetylglucosamine acyltransferase | (R)-3-Hydroxytetradecanoyl-[acyl-carrier protein] + UDP-N-acetyl-D-glucosamine <-> Acyl carrier protein + UDP-3-O-(3-hydroxytetradecanoyl)-N-acetylglucosamine | cytosol | 2.3.1.129 | FOINLA_03804 or FOINLA_04209 or (FOINLA_03804 and FOINLA_04209) | -
UDP-3-O-acetylglucosamine deacetylase | H2O + UDP-3-O-(3-hydroxytetradecanoyl)-N-acetylglucosamine -> Acetate + UDP-3-O-(3-hydroxytetradecanoyl)-D-glucosamine | cytosol | 3.5.1.108 | FOINLA_05082 | -
UDP-3-O-(3-hydroxymyristoyl)glucosamine acyltransferase | (R)-3-Hydroxytetradecanoyl-[acyl-carrier protein] + UDP-3-O-(3-hydroxytetradecanoyl)-D-glucosamine -> Acyl carrier protein + H+ + UDP-2,3-bis(3-hydroxytetradecanoyl)glucosamine | cytosol | 2.3.1.191 | FOINLA_04207 | -
Lipid A disaccaride synthase | 2,3-Bis(3-hydroxytetradecanoyl)-beta-D-glucosaminyl 1-phosphate + UDP-2,3-bis(3-hydroxytetradecanoyl)glucosamine -> H+ + Lipid A Disaccharide + UDP | cytosol | 2.4.1.182 | - | -
Tetraacyldisaccharide 4'kinase | ATP + Lipid A Disaccharide -> ADP + H+ + 2,3,2'3'-Tetrakis(beta-hydroxymyristoyl)-D-glucosaminyl-1,6-beta-D-glucosamine 1,4'-bisphosphate | cytosol | 2.7.1.130 | FOINLA_03404 | -
UDP-sugar hydrolase | H2O + UDP-2,3-bis(3-hydroxytetradecanoyl)glucosamine -> 2 H+ + 2,3-Bis(3-hydroxytetradecanoyl)-beta-D-glucosaminyl 1-phosphate + UMP | cytosol | 3.6.1.54 | FOINLA_04551 | -

Subsystem: Lipopolysaccharide Biosynthesis / Recycling